16bestgem Ectocarpus sp7: acetylene degradation
Organism: Ectocarpus
3 reactions and 11 genes.

1. ATP:acetate phosphotransferase
   ATP + acetate <=> ADP + acetyl phosphate  (cytosol)
   Genes: (Ec_27_003070_1) or (Ec_27_003070_2)

2. Acetyl-CoA:orthophosphate acetyltransferase
   phosphate + acetyl-CoA <=> acetyl phosphate + coenzyme A  (cytosol)
   Genes: (Ec_05_005400_1) or (Ec_08_000410_1)

3. Ethanol:NAD+ oxidoreductase
   NAD+ + ethanol <=> acetaldehyde + NADH + H+  (cytosol)
   Genes: (Ec_03_002970_1) or (Ec_16_001960_1 and Ec_16_001960_2) or (Ec_19_005190_1) or (Ec_19_005210_1) or (Ec_00_003330_1) or (Ec_19_005190_1 and Ec_19_005210_1) or (Ec_18_003270_1)